Glyoxylate and dicarboxylate metabolism in an organism or community that the file does not name
Subsystem of W292_S349.asm1 (Gibbons-Lab/2023_cdiff_venturelli), a genome-scale metabolic model of an organism or community that the file does not name. It holds 5 reactions and 5 genes.
The model file names no subsystems; reactions are grouped by the subsystem or pathway that their identifiers have in BiGG, VMH, KEGG or MetaCyc, so a group may be only a fragment of its pathway.

reaction | equation | compartment | EC | gene rule | PMID
Glycolate oxidase | Glycolate + O2 -> Glyoxylate + Hydrogen peroxide | cytosol | 1.1.3.15 | W292_S349_k141_95_527 | -
Glyoxylate dehydrogenase | Glyoxylate + H2O + O2 -> Hydrogen peroxide + H+ + Oxalate | cytosol | 1.2.3.5 | - | -
Serine-glyoxilate aminotransferase | Glyoxylate + L-Serine <-> Glycine + Hydroxypyruvate | cytosol | 2.6.1.45 | W292_S349_k141_50_44 | -
(3R)-3-Hydroxybutanoyl-CoA hydro-lyase | (R)-3-Hydroxybutyryl-CoA <-> Crotonoyl-CoA + H2O | cytosol | 4.2.1.55 | W292_S349_k141_8_72 or W292_S349_k141_95_620 | -
Tartronate semialdehyde reductase (NADP) | 2-Hydroxy-3-oxopropanoate + H+ + NADPH -> (R)-Glycerate + NADP+ | cytosol | - | W292_S349_k141_80_35 | -

Genes: W292_S349_k141_95_527, W292_S349_k141_8_72, W292_S349_k141_95_620, W292_S349_k141_50_44, W292_S349_k141_80_35